CR_GAPFILLED (AmDeep/Metabolic-Modelling-Project): Histidine metabolism
Organism: an organism or community that the file does not name
10 reactions and 2 genes.
The model file names no subsystems; reactions are grouped by the subsystem or pathway that their identifiers have in BiGG, VMH, KEGG or MetaCyc, so a group may be only a fragment of its pathway.

reaction | equation | compartment | EC | gene rule | PMID
1-(5-phospho-D-ribosyl)-ATP:diphosphate phospho-alpha-D-ribosyl-transferase_d0 | ATP + PRPP → PPi + H+ + Phosphoribosyl-ATP | d0 | 2.4.2.17 | - | -
Phosphoribosyl-ATP pyrophosphohydrolase | H2O + Phosphoribosyl-ATP → PPi + 2 H+ + Phosphoribosyl-AMP | d0 | 3.6.1.31 | - | -
1-(5-phospho-D-ribosyl)-AMP 1,6-hydrolase | H2O + Phosphoribosyl-AMP ⇌ phosphoribosylformiminoaicar-phosphate | d0 | 3.5.4.19 | - | -
N-(5'-Phospho-D-ribosylformimino)-5-amino-1- (5''-phospho-D-ribosyl)-4-imidazolecarboxamide ketol-isomerase_d0 | H+ + phosphoribosylformiminoaicar-phosphate ⇌ phosphoribulosylformimino-AICAR-phosphate | d0 | 5.3.1.16 | - | -
Imidazole-glycerol-3-phosphate synthase | L-Glutamine + phosphoribulosylformimino-AICAR-phosphate → L-Glutamate + 2 H+ + D-erythro-imidazol-glycerol-phosphate + AICAR | d0 | 2.4.2.-, 4.3.2.10, 4.1.3.- | - | -
5-Amino-2-oxopentanoate:2-oxoglutarate aminotransferase | 2-Oxoglutarate + L-histidinol-phosphate ⇌ L-Glutamate + imidazole acetol-phosphate | d0 | 2.6.1.9 | - | -
D-erythro-1-(Imidazol-4-yl)glycerol 3-phosphate hydro-lyase | D-erythro-imidazol-glycerol-phosphate → H2O + imidazole acetol-phosphate | d0 | 4.2.1.19 | CHLREDRAFT_186880 | -
L-histidinol phosphate phosphatase_d0 | H2O + L-histidinol-phosphate ⇌ Phosphate + L-Histidinol | d0 | 3.1.3.15 | - | -
L-Histidinol:NAD+ oxidoreductase | NAD + L-Histidinol ⇌ NADH + H+ + L-Histidinal | d0 | 1.1.1.23 | CHLREDRAFT_126232 | -
L-Histidinal:NAD+ oxidoreductase | H2O + NAD + L-Histidinal ⇌ NADH + 2 H+ + L-Histidine | d0 | 1.1.1.23 | CHLREDRAFT_126232 | -